modelPP_Insulin (edkerk/pcSecYeastSpecies): Reactions with no subsystem (part 58 of 115)
Organism: Komagataella phaffii GS115
18082 reactions and 849 genes.

11824. PAS_chr2-1_0498_ERNG_FLII_NG_Rot2p_complex ER Glycan trimming II
   H2O + PAS_chr2-1_0498_G2M9 → D-Glucose + PAS_chr2-1_0498_G1M9  (endoplasmic reticulum)

11825. PAS_chr2-1_0498_ERNG_FLIII_NG_Rot2p_complex ER Glycan trimming III
   H2O + PAS_chr2-1_0498_G1M9 → D-Glucose + PAS_chr2-1_0498_M9  (endoplasmic reticulum)

11826. PAS_chr2-1_0498_ERNG_FLIV_NG_Mns1p_complex ER demanosylation I
   H2O + PAS_chr2-1_0498_M9 → D-Mannose + PAS_chr2-1_0498_M8  (endoplasmic reticulum)

11827. PAS_chr2-1_0498_M8_COPII_TransM_ERGL1B_sec_Sec12p_Sar1p_Sec23p_Sec24p_Bet1p_Bos1p_complex Pre budding complex forming for soluble proteins
   H2O + GTP + PAS_chr2-1_0498_M8 → Phosphate + H+ + GDP + PAS_chr2-1_0498_M8_COP_coated  (endoplasmic reticulum)

11828. PAS_chr2-1_0498_M8_COPII_TransM_ERGL1B_sec_Sec12p_Sar1p_Shl23p_Lst1p_Bet1p_Bos1p_complex Pre budding complex forming for soluble proteins
   H2O + GTP + PAS_chr2-1_0498_M8 → Phosphate + H+ + GDP + PAS_chr2-1_0498_M8_COP_coated  (endoplasmic reticulum)

11829. PAS chr2-1 0498 M9 ERAD misfold sec Kar2p complex
   14 ATP + 14 H2O + PAS_chr2-1_0498_M9 → 14 ADP + 14 Phosphate + 14 H+ + PAS_chr2-1_0498_M9_misf  (endoplasmic reticulum)

11830. PAS chr2-1 0498 M9 ERAD2B
   PAS_chr2-1_0498_M9_misf → PAS_chr2-1_0498_M9_misf_G1  (endoplasmic reticulum)

11831. PAS_chr2-1_0498_M9_ER demanosylation_s_ERAD3A_sec_Mns1p_complex
   H2O + PAS_chr2-1_0498_M9_misf_G1 → D-Mannose + PAS_chr2-1_0498_M9_misf_G2  (endoplasmic reticulum)

11832. PAS_chr2-1_0498_M9_ERNG_FL_NG_Htm1p_Pdi1P complex ER demanosylation
   H2O + PAS_chr2-1_0498_M9_misf_G2 → D-Mannose + PAS_chr2-1_0498_M9_misf_G3  (endoplasmic reticulum)

11833. PAS chr2-1 0498 M9 GPImisfoldII
   PAS_chr2-1_0498_M9_misf_G3 → PAS_chr2-1_0498_M9_misf_G4  (endoplasmic reticulum)

11834. PAS chr2-1 0498 M9 sec Ubc6p Ubc7p Hrd1p Hrd3p Der1p complex
   PAS_chr2-1_0498_M9_misf_G4 → PAS_chr2-1_0498_M9_misf_G5  (endoplasmic reticulum)

11835. PAS chr2-1 0498 M9 ERADM2 sec Ubc6p Ubc7p Doa10p complex
   PAS_chr2-1_0498_M9_misf_G4 → PAS_chr2-1_0498_M9_misf_G5  (endoplasmic reticulum)

11836. PAS chr2-1 0498 M9 cycle accumulation
   PAS_chr2-1_0498_M9_misf → PAS_chr2-1_0498_M9_misf2  (endoplasmic reticulum)

11837. PAS chr2-1 0498 M9 cycle accumulation sec acc kar2p complex
   140 ATP + 140 H2O + PAS_chr2-1_0498_M9_misf2 → 140 ADP + 140 Phosphate + 140 H+ + PAS_chr2-1_0498_M9_misfolding_acc  (endoplasmic reticulum)

11838. PAS_chr2-1_0533 folding into c
   PAS_chr2-1_0533_peptide → PAS_chr2-1_0533_folding  (cytoplasm)

11839. PAS_chr2-1_0533 Misfolding
   PAS_chr2-1_0533_folding → PAS_chr2-1_0533_misfolding  (cytoplasm)

11840. PAS_chr2-1_0533 Misfolding
   PAS_chr2-1_0533_misfolding → PAS_chr2-1_0533_subunit  (cytoplasm)

11841. r_PAS_chr2-1_0533_subunit_degradation
   344 H2O + 344 ATP + PAS_chr2-1_0533_subunit → 344 H+ + 344 Phosphate + 11 L-Glutamine + 12 L-Glutamate + 344 ADP + 5 L-Methionine + 20 L-Serine + 12 L-Alanine + 19 L-Aspartate + 11 Glycine + 9 L-Asparagine + 10 L-Arginine + L-Tryptophan + 13 L-Phenylalanine + 21 L-Lysine + 11 L-Tyrosine + 21 L-Threonine + 2 L-Cysteine + 25 L-Leucine + 6 L-Histidine + 15 L-Valine + 15 L-Proline + 27 L-Isoleucine  (cytoplasm)

11842. PAS_chr2-1_0543 folding into c
   PAS_chr2-1_0543_peptide → PAS_chr2-1_0543_folding  (cytoplasm)

11843. PAS_chr2-1_0543 Misfolding
   PAS_chr2-1_0543_folding → PAS_chr2-1_0543_misfolding  (cytoplasm)

11844. PAS_chr2-1_0543 Misfolding
   PAS_chr2-1_0543_misfolding → PAS_chr2-1_0543_subunit  (cytoplasm)

11845. r_PAS_chr2-1_0543_subunit_degradation
   361 H2O + 361 ATP + PAS_chr2-1_0543_subunit → 361 H+ + 361 Phosphate + 12 L-Glutamine + 19 L-Glutamate + 361 ADP + 6 L-Methionine + 17 L-Serine + 16 L-Alanine + 13 L-Aspartate + 26 Glycine + 9 L-Asparagine + 17 L-Arginine + 16 L-Phenylalanine + 25 L-Lysine + 7 L-Tyrosine + 17 L-Threonine + 3 L-Cysteine + 23 L-Leucine + 3 L-Histidine + 25 L-Valine + 11 L-Proline + 14 L-Isoleucine  (cytoplasm)

11846. PAS_chr2-1_0547 folding into c
   PAS_chr2-1_0547_peptide → PAS_chr2-1_0547_folding  (cytoplasm)

11847. PAS_chr2-1_0547 Misfolding
   PAS_chr2-1_0547_folding → PAS_chr2-1_0547_misfolding  (cytoplasm)

11848. PAS_chr2-1_0547 Misfolding
   PAS_chr2-1_0547_misfolding → PAS_chr2-1_0547_subunit  (cytoplasm)

11849. r_PAS_chr2-1_0547_subunit_degradation
   457 H2O + 457 ATP + PAS_chr2-1_0547_subunit → 457 H+ + 457 Phosphate + 14 L-Glutamine + 23 L-Glutamate + 457 ADP + 4 L-Methionine + 32 L-Serine + 26 L-Alanine + 26 L-Aspartate + 35 Glycine + 17 L-Asparagine + 14 L-Arginine + 3 L-Tryptophan + 10 L-Phenylalanine + 30 L-Lysine + 7 L-Tyrosine + 8 L-Threonine + 6 L-Cysteine + 33 L-Leucine + 4 L-Histidine + 23 L-Valine + 8 L-Proline + 30 L-Isoleucine  (cytoplasm)

11850. PAS_chr2-1_0549_Post_translation_PSTA_sec_RAC_complex
   PAS_chr2-1_0549_peptide → PAS_chr2-1_0549_translocate_1  (cytoplasm)

11851. PAS_chr2-1_0549_Post_translation_PSTA_sec_Ssa1_Ydj1_Snl1_complex
   H2O + ATP + PAS_chr2-1_0549_translocate_1 → H+ + Phosphate + ADP + PAS_chr2-1_0549_translocate_2  (cytoplasm)

11852. PAS_chr2-1_0549_Post_translation_PSTA_sec_SEC61SEC63C_complex
   PAS_chr2-1_0549_translocate_2 → PAS_chr2-1_0549_translocate_3  (cytoplasm)

11853. PAS_chr2-1_0549_ERNG_NG_OSTC_complex ER N-glycosylation
   (Glc)3(GlcNAc)2(Man)9(PP-Dol)1 + PAS_chr2-1_0549 → Dolichyl phosphate + PAS_chr2-1_0549_G3M9  (endoplasmic reticulum)

11854. PAS_chr2-1_0549_ERNG_FLI_NG_Cwh41p_complex ER Glycan trimming I
   H2O + PAS_chr2-1_0549_G3M9 → D-Glucose + PAS_chr2-1_0549_G2M9  (endoplasmic reticulum)

11855. PAS_chr2-1_0549_ERNG_FLII_NG_Rot2p_complex ER Glycan trimming II
   H2O + PAS_chr2-1_0549_G2M9 → D-Glucose + PAS_chr2-1_0549_G1M9  (endoplasmic reticulum)

11856. PAS_chr2-1_0549_ERNG_FLIII_NG_Rot2p_complex ER Glycan trimming III
   H2O + PAS_chr2-1_0549_G1M9 → D-Glucose + PAS_chr2-1_0549_M9  (endoplasmic reticulum)

11857. PAS_chr2-1_0549_ERNG_FLIV_NG_Mns1p_complex ER demanosylation I
   H2O + PAS_chr2-1_0549_M9 → D-Mannose + PAS_chr2-1_0549_M8  (endoplasmic reticulum)

11858. PAS_chr2-1_0549_M8_COPII_TransM_ERGL1B_sec_Sec12p_Sar1p_Sec23p_Sec24p_Bet1p_Bos1p_complex Pre budding complex forming for soluble proteins
   H2O + GTP + PAS_chr2-1_0549_M8 → Phosphate + H+ + GDP + PAS_chr2-1_0549_M8_COP_coated  (endoplasmic reticulum)

11859. PAS_chr2-1_0549_M8_COPII_TransM_ERGL1B_sec_Sec12p_Sar1p_Shl23p_Lst1p_Bet1p_Bos1p_complex Pre budding complex forming for soluble proteins
   H2O + GTP + PAS_chr2-1_0549_M8 → Phosphate + H+ + GDP + PAS_chr2-1_0549_M8_COP_coated  (endoplasmic reticulum)

11860. PAS chr2-1 0549 M9 ERAD misfold sec Kar2p complex
   14 ATP + 14 H2O + PAS_chr2-1_0549_M9 → 14 ADP + 14 Phosphate + 14 H+ + PAS_chr2-1_0549_M9_misf  (endoplasmic reticulum)

11861. PAS chr2-1 0549 M9 ERAD2B
   PAS_chr2-1_0549_M9_misf → PAS_chr2-1_0549_M9_misf_G1  (endoplasmic reticulum)

11862. PAS_chr2-1_0549_M9_ER demanosylation_s_ERAD3A_sec_Mns1p_complex
   H2O + PAS_chr2-1_0549_M9_misf_G1 → D-Mannose + PAS_chr2-1_0549_M9_misf_G2  (endoplasmic reticulum)

11863. PAS_chr2-1_0549_M9_ERNG_FL_NG_Htm1p_Pdi1P complex ER demanosylation
   H2O + PAS_chr2-1_0549_M9_misf_G2 → D-Mannose + PAS_chr2-1_0549_M9_misf_G3  (endoplasmic reticulum)

11864. PAS chr2-1 0549 M9 GPImisfoldII
   PAS_chr2-1_0549_M9_misf_G3 → PAS_chr2-1_0549_M9_misf_G4  (endoplasmic reticulum)

11865. PAS chr2-1 0549 M9 sec Ubc6p Ubc7p Hrd1p Hrd3p Der1p complex
   PAS_chr2-1_0549_M9_misf_G4 → PAS_chr2-1_0549_M9_misf_G5  (endoplasmic reticulum)

11866. PAS chr2-1 0549 M9 ERADM2 sec Ubc6p Ubc7p Doa10p complex
   PAS_chr2-1_0549_M9_misf_G4 → PAS_chr2-1_0549_M9_misf_G5  (endoplasmic reticulum)

11867. PAS chr2-1 0549 M9 cycle accumulation
   PAS_chr2-1_0549_M9_misf → PAS_chr2-1_0549_M9_misf2  (endoplasmic reticulum)

11868. PAS chr2-1 0549 M9 cycle accumulation sec acc kar2p complex
   140 ATP + 140 H2O + PAS_chr2-1_0549_M9_misf2 → 140 ADP + 140 Phosphate + 140 H+ + PAS_chr2-1_0549_M9_misfolding_acc  (endoplasmic reticulum)

11869. PAS_chr2-1_0557 folding into c
   PAS_chr2-1_0557_peptide → PAS_chr2-1_0557_folding  (cytoplasm)

11870. PAS_chr2-1_0557 Misfolding
   PAS_chr2-1_0557_folding → PAS_chr2-1_0557_misfolding  (cytoplasm)

11871. PAS_chr2-1_0557 Misfolding
   PAS_chr2-1_0557_misfolding → PAS_chr2-1_0557_subunit  (cytoplasm)

11872. r_PAS_chr2-1_0557_subunit_degradation
   3142 H2O + 3142 ATP + PAS_chr2-1_0557_subunit → 3142 H+ + 3142 Phosphate + 112 L-Glutamine + 162 L-Glutamate + 3142 ADP + 65 L-Methionine + 183 L-Serine + 170 L-Alanine + 123 L-Aspartate + 94 Glycine + 119 L-Asparagine + 133 L-Arginine + 37 L-Tryptophan + 80 L-Phenylalanine + 136 L-Lysine + 89 L-Tyrosine + 118 L-Threonine + 28 L-Cysteine + 305 L-Leucine + 58 L-Histidine + 137 L-Valine + 97 L-Proline + 172 L-Isoleucine  (cytoplasm)

11873. PAS_chr2-1_0573 folding into c
   PAS_chr2-1_0573_peptide → PAS_chr2-1_0573_folding  (cytoplasm)

11874. PAS_chr2-1_0573 Misfolding
   PAS_chr2-1_0573_folding → PAS_chr2-1_0573_misfolding  (cytoplasm)

11875. PAS_chr2-1_0573 Misfolding
   PAS_chr2-1_0573_misfolding → PAS_chr2-1_0573_subunit  (cytoplasm)

11876. r_PAS_chr2-1_0573_subunit_degradation
   365 H2O + 365 ATP + PAS_chr2-1_0573_subunit → 365 H+ + 365 Phosphate + 16 L-Glutamine + 21 L-Glutamate + 365 ADP + 5 L-Methionine + 13 L-Serine + 15 L-Alanine + 16 L-Aspartate + 22 Glycine + 17 L-Asparagine + 15 L-Arginine + 8 L-Tryptophan + 9 L-Phenylalanine + 18 L-Lysine + 10 L-Tyrosine + 10 L-Threonine + 2 L-Cysteine + 24 L-Leucine + 8 L-Histidine + 21 L-Valine + 15 L-Proline + 17 L-Isoleucine  (cytoplasm)

11877. PAS_chr2-1_0577 folding into c
   PAS_chr2-1_0577_peptide → PAS_chr2-1_0577_folding  (cytoplasm)

11878. PAS_chr2-1_0577 Misfolding
   PAS_chr2-1_0577_folding → PAS_chr2-1_0577_misfolding  (cytoplasm)

11879. PAS_chr2-1_0577 Misfolding
   PAS_chr2-1_0577_misfolding → PAS_chr2-1_0577_subunit  (cytoplasm)

11880. r_PAS_chr2-1_0577_subunit_degradation
   388 H2O + 388 ATP + PAS_chr2-1_0577_subunit → 388 H+ + 388 Phosphate + 13 L-Glutamine + 27 L-Glutamate + 388 ADP + 10 L-Methionine + 15 L-Serine + 21 L-Alanine + 21 L-Aspartate + 19 Glycine + 6 L-Asparagine + 10 L-Arginine + 2 L-Tryptophan + 13 L-Phenylalanine + 22 L-Lysine + 15 L-Tyrosine + 17 L-Threonine + 4 L-Cysteine + 34 L-Leucine + 5 L-Histidine + 19 L-Valine + 11 L-Proline + 16 L-Isoleucine  (cytoplasm)

11881. PAS_chr2-1_0580 signal peptide recognition
   PAS_chr2-1_0580_peptide → PAS_chr2-1_0580_translocate_1  (cytoplasm)

11882. PAS_chr2-1_0580 signal peptide recognition
   PAS_chr2-1_0580_translocate_1 → PAS_chr2-1_0580_translocate_2  (cytoplasm)

11883. Biding of PAS_chr2-1_0580-SRPC-SRC to the translocator SEC61C SRCPC and SRC dissociation
   2 H2O + 2 GTP + PAS_chr2-1_0580_translocate_2 → H+ + 2 Phosphate + 2 GDP + PAS_chr2-1_0580_translocate_3  (cytoplasm)

11884. Biding of PAS_chr2-1_0580-SRPC-SRC to the translocator SEC61C alternative SRCPC and SRC dissociation
   2 H2O + 2 GTP + PAS_chr2-1_0580_translocate_2 → H+ + 2 Phosphate + 2 GDP + PAS_chr2-1_0580_translocate_3  (cytoplasm)

11885. PAS_chr2-1_0580_ERNG_NG_OSTC_complex ER N-glycosylation
   2 (Glc)3(GlcNAc)2(Man)9(PP-Dol)1 + PAS_chr2-1_0580 → 2 Dolichyl phosphate + PAS_chr2-1_0580_G3M9  (endoplasmic reticulum)

11886. PAS_chr2-1_0580_ERNG_FLI_NG_Cwh41p_complex ER Glycan trimming I
   2 H2O + PAS_chr2-1_0580_G3M9 → 2 D-Glucose + PAS_chr2-1_0580_G2M9  (endoplasmic reticulum)

11887. PAS_chr2-1_0580_ERNG_FLII_NG_Rot2p_complex ER Glycan trimming II
   2 H2O + PAS_chr2-1_0580_G2M9 → 2 D-Glucose + PAS_chr2-1_0580_G1M9  (endoplasmic reticulum)

11888. PAS_chr2-1_0580_ERNG_FLIII_NG_Rot2p_complex ER Glycan trimming III
   2 H2O + PAS_chr2-1_0580_G1M9 → 2 D-Glucose + PAS_chr2-1_0580_M9  (endoplasmic reticulum)

11889. PAS_chr2-1_0580_ERNG_FLIV_NG_Mns1p_complex ER demanosylation I
   2 H2O + PAS_chr2-1_0580_M9 → 2 D-Mannose + PAS_chr2-1_0580_M8  (endoplasmic reticulum)

11890. PAS_chr2-1_0580_M8_s_COPII_normal_ERGL1A_sec_Sec12p_Sar1p_Sec23p_Sec24p_Erv29p_Bet1p_Bos1p_complex Pre budding complex forming for soluble proteins
   H2O + GTP + PAS_chr2-1_0580_M8 → Phosphate + H+ + GDP + PAS_chr2-1_0580_M8_COP_coated  (endoplasmic reticulum)

11891. PAS_chr2-1_0580_M8_s_COPII_normal_ERGL1A_sec_Sec12p_Sar1p_Shl23p_Lst1p_Erv29p_Bet1p_Bos1p_complex Pre budding complex forming for soluble proteins
   H2O + GTP + PAS_chr2-1_0580_M8 → Phosphate + H+ + GDP + PAS_chr2-1_0580_M8_COP_coated  (endoplasmic reticulum)

11892. PAS chr2-1 0580 M9 ERAD misfold sec Kar2p complex
   11 ATP + 11 H2O + PAS_chr2-1_0580_M9 → 11 ADP + 11 Phosphate + 11 H+ + PAS_chr2-1_0580_M9_misf  (endoplasmic reticulum)

11893. PAS chr2-1 0580 M9 ERAD2B
   PAS_chr2-1_0580_M9_misf → PAS_chr2-1_0580_M9_misf_G1  (endoplasmic reticulum)

11894. PAS_chr2-1_0580_M9_ER demanosylation_s_ERAD3A_sec_Mns1p_complex
   2 H2O + PAS_chr2-1_0580_M9_misf_G1 → 2 D-Mannose + PAS_chr2-1_0580_M9_misf_G2  (endoplasmic reticulum)

11895. PAS_chr2-1_0580_M9_ERNG_FL_NG_Htm1p_Pdi1P complex ER demanosylation
   2 H2O + PAS_chr2-1_0580_M9_misf_G2 → 2 D-Mannose + PAS_chr2-1_0580_M9_misf_G3  (endoplasmic reticulum)

11896. PAS chr2-1 0580 M9 GPImisfoldII
   PAS_chr2-1_0580_M9_misf_G3 → PAS_chr2-1_0580_M9_misf_G4  (endoplasmic reticulum)

11897. PAS_chr2-1_0580_M9_Survaliancecplx formation of misfoled protein_Yos9p_Hrd3p_Hrd1p_Usa1p_Der1p
   PAS_chr2-1_0580_M9_misf_G4 → PAS_chr2-1_0580_M9_misf_G5  (endoplasmic reticulum)

11898. PAS chr2-1 0580 M9 cycle accumulation
   PAS_chr2-1_0580_M9_misf → PAS_chr2-1_0580_M9_misf2  (endoplasmic reticulum)

11899. PAS chr2-1 0580 M9 cycle accumulation sec acc kar2p complex
   110 ATP + 110 H2O + PAS_chr2-1_0580_M9_misf2 → 110 ADP + 110 Phosphate + 110 H+ + PAS_chr2-1_0580_M9_misfolding_acc  (endoplasmic reticulum)

11900. PAS_chr2-1_0593 folding into c
   PAS_chr2-1_0593_peptide → PAS_chr2-1_0593_folding  (cytoplasm)

11901. PAS_chr2-1_0593 Misfolding
   PAS_chr2-1_0593_folding → PAS_chr2-1_0593_misfolding  (cytoplasm)

11902. PAS_chr2-1_0593 Misfolding
   PAS_chr2-1_0593_misfolding → PAS_chr2-1_0593_subunit  (cytoplasm)

11903. r_PAS_chr2-1_0593_subunit_degradation
   468 H2O + 468 ATP + PAS_chr2-1_0593_subunit → 468 H+ + 468 Phosphate + 15 L-Glutamine + 20 L-Glutamate + 468 ADP + 7 L-Methionine + 20 L-Serine + 25 L-Alanine + 21 L-Aspartate + 18 Glycine + 16 L-Asparagine + 5 L-Arginine + 3 L-Tryptophan + 19 L-Phenylalanine + 31 L-Lysine + 9 L-Tyrosine + 26 L-Threonine + 4 L-Cysteine + 36 L-Leucine + 13 L-Histidine + 27 L-Valine + 23 L-Proline + 23 L-Isoleucine  (cytoplasm)

11904. PAS_chr2-1_0612 folding into c
   PAS_chr2-1_0612_peptide → PAS_chr2-1_0612_folding  (cytoplasm)

11905. PAS_chr2-1_0612 Misfolding
   PAS_chr2-1_0612_folding → PAS_chr2-1_0612_misfolding  (cytoplasm)

11906. PAS_chr2-1_0612 Misfolding
   PAS_chr2-1_0612_misfolding → PAS_chr2-1_0612_subunit  (cytoplasm)

11907. r_PAS_chr2-1_0612_subunit_degradation
   79 H2O + 79 ATP + PAS_chr2-1_0612_subunit → 79 H+ + 79 Phosphate + 2 L-Glutamine + 3 L-Glutamate + 79 ADP + 2 L-Methionine + 8 L-Serine + 6 L-Alanine + 3 L-Aspartate + 4 Glycine + 2 L-Asparagine + 5 L-Arginine + L-Tryptophan + 2 L-Phenylalanine + 7 L-Lysine + L-Tyrosine + 3 L-Threonine + 4 L-Leucine + 4 L-Valine + 5 L-Isoleucine  (cytoplasm)

11908. PAS_chr2-1_0615 folding into c
   PAS_chr2-1_0615_peptide → PAS_chr2-1_0615_folding  (cytoplasm)

11909. PAS_chr2-1_0615 Misfolding
   PAS_chr2-1_0615_folding → PAS_chr2-1_0615_misfolding  (cytoplasm)

11910. PAS_chr2-1_0615 Misfolding
   PAS_chr2-1_0615_misfolding → PAS_chr2-1_0615_subunit  (cytoplasm)

11911. r_PAS_chr2-1_0615_subunit_degradation
   426 H2O + 426 ATP + PAS_chr2-1_0615_subunit → 426 H+ + 426 Phosphate + 17 L-Glutamine + 15 L-Glutamate + 426 ADP + 10 L-Methionine + 18 L-Serine + 21 L-Alanine + 16 L-Aspartate + 17 Glycine + 25 L-Asparagine + 18 L-Arginine + 2 L-Tryptophan + 17 L-Phenylalanine + 29 L-Lysine + 6 L-Tyrosine + 13 L-Threonine + 3 L-Cysteine + 32 L-Leucine + 4 L-Histidine + 25 L-Valine + 19 L-Proline + 22 L-Isoleucine  (cytoplasm)

11912. PAS_chr2-1_0626 folding into c
   PAS_chr2-1_0626_peptide → PAS_chr2-1_0626_folding  (cytoplasm)

11913. PAS_chr2-1_0626 Misfolding
   PAS_chr2-1_0626_folding → PAS_chr2-1_0626_misfolding  (cytoplasm)

11914. PAS_chr2-1_0626 Misfolding
   PAS_chr2-1_0626_misfolding → PAS_chr2-1_0626_subunit  (cytoplasm)

11915. r_PAS_chr2-1_0626_subunit_degradation
   904 H2O + 904 ATP + PAS_chr2-1_0626_subunit → 904 H+ + 904 Phosphate + 26 L-Glutamine + 45 L-Glutamate + 904 ADP + 15 L-Methionine + 55 L-Serine + 42 L-Alanine + 45 L-Aspartate + 47 Glycine + 30 L-Asparagine + 31 L-Arginine + 3 L-Tryptophan + 31 L-Phenylalanine + 46 L-Lysine + 17 L-Tyrosine + 35 L-Threonine + 11 L-Cysteine + 66 L-Leucine + 21 L-Histidine + 52 L-Valine + 27 L-Proline + 52 L-Isoleucine  (cytoplasm)

11916. PAS_chr2-1_0628 folding into c
   PAS_chr2-1_0628_peptide → PAS_chr2-1_0628_folding  (cytoplasm)

11917. PAS_chr2-1_0628 Misfolding
   PAS_chr2-1_0628_folding → PAS_chr2-1_0628_misfolding  (cytoplasm)

11918. PAS_chr2-1_0628 Misfolding
   PAS_chr2-1_0628_misfolding → PAS_chr2-1_0628_subunit  (cytoplasm)

11919. r_PAS_chr2-1_0628_subunit_degradation
   445 H2O + 445 ATP + PAS_chr2-1_0628_subunit → 445 H+ + 445 Phosphate + 16 L-Glutamine + 12 L-Glutamate + 445 ADP + 6 L-Methionine + 29 L-Serine + 19 L-Alanine + 23 L-Aspartate + 20 Glycine + 17 L-Asparagine + 14 L-Arginine + 3 L-Tryptophan + 16 L-Phenylalanine + 20 L-Lysine + 21 L-Tyrosine + 20 L-Threonine + 3 L-Cysteine + 37 L-Leucine + 4 L-Histidine + 27 L-Valine + 11 L-Proline + 26 L-Isoleucine  (cytoplasm)

11920. PAS_chr2-1_0637 folding into c
   PAS_chr2-1_0637_peptide → PAS_chr2-1_0637_folding  (cytoplasm)

11921. PAS_chr2-1_0637 Misfolding
   PAS_chr2-1_0637_folding → PAS_chr2-1_0637_misfolding  (cytoplasm)

11922. PAS_chr2-1_0637 Misfolding
   PAS_chr2-1_0637_misfolding → PAS_chr2-1_0637_subunit  (cytoplasm)

11923. r_PAS_chr2-1_0637_subunit_degradation
   486 H2O + 486 ATP + PAS_chr2-1_0637_subunit → 486 H+ + 486 Phosphate + 19 L-Glutamine + 25 L-Glutamate + 486 ADP + 8 L-Methionine + 27 L-Serine + 28 L-Alanine + 18 L-Aspartate + 34 Glycine + 18 L-Asparagine + 22 L-Arginine + 14 L-Phenylalanine + 19 L-Lysine + 9 L-Tyrosine + 25 L-Threonine + 5 L-Cysteine + 19 L-Leucine + 6 L-Histidine + 33 L-Valine + 23 L-Proline + 23 L-Isoleucine  (cytoplasm)

11924. PAS_chr2-1_0652 folding into c
   PAS_chr2-1_0652_peptide → PAS_chr2-1_0652_folding  (cytoplasm)

11925. PAS_chr2-1_0652 Misfolding
   PAS_chr2-1_0652_folding → PAS_chr2-1_0652_misfolding  (cytoplasm)

11926. PAS_chr2-1_0652 Misfolding
   PAS_chr2-1_0652_misfolding → PAS_chr2-1_0652_subunit  (cytoplasm)

11927. r_PAS_chr2-1_0652_subunit_degradation
   1150 H2O + 1150 ATP + PAS_chr2-1_0652_subunit → 1150 H+ + 1150 Phosphate + 31 L-Glutamine + 53 L-Glutamate + 1150 ADP + 12 L-Methionine + 74 L-Serine + 54 L-Alanine + 58 L-Aspartate + 38 Glycine + 49 L-Asparagine + 28 L-Arginine + 16 L-Tryptophan + 48 L-Phenylalanine + 58 L-Lysine + 29 L-Tyrosine + 64 L-Threonine + 8 L-Cysteine + 95 L-Leucine + 13 L-Histidine + 73 L-Valine + 30 L-Proline + 55 L-Isoleucine  (cytoplasm)

11928. PAS_chr2-1_0657 folding into c
   PAS_chr2-1_0657_peptide → PAS_chr2-1_0657_folding  (cytoplasm)

11929. PAS_chr2-1_0657 Misfolding
   PAS_chr2-1_0657_folding → PAS_chr2-1_0657_misfolding  (cytoplasm)

11930. PAS_chr2-1_0657 Misfolding
   PAS_chr2-1_0657_misfolding → PAS_chr2-1_0657_subunit  (cytoplasm)

11931. r_PAS_chr2-1_0657_subunit_degradation
   609 H2O + 609 ATP + PAS_chr2-1_0657_subunit → 609 H+ + 609 Phosphate + 18 L-Glutamine + 30 L-Glutamate + 609 ADP + 9 L-Methionine + 39 L-Serine + 41 L-Alanine + 21 L-Aspartate + 33 Glycine + 28 L-Asparagine + 15 L-Arginine + 3 L-Tryptophan + 13 L-Phenylalanine + 28 L-Lysine + 14 L-Tyrosine + 26 L-Threonine + 3 L-Cysteine + 49 L-Leucine + 11 L-Histidine + 35 L-Valine + 18 L-Proline + 36 L-Isoleucine  (cytoplasm)

11932. PAS_chr2-1_0659_Post_translation_PSTA_sec_RAC_complex
   PAS_chr2-1_0659_peptide → PAS_chr2-1_0659_translocate_1  (cytoplasm)

11933. PAS_chr2-1_0659_Post_translation_PSTA_sec_Ssa1_Ydj1_Snl1_complex
   H2O + ATP + PAS_chr2-1_0659_translocate_1 → H+ + Phosphate + ADP + PAS_chr2-1_0659_translocate_2  (cytoplasm)

11934. PAS_chr2-1_0659_Post_translation_PSTA_sec_SEC61SEC63C_complex
   PAS_chr2-1_0659_translocate_2 → PAS_chr2-1_0659_translocate_3  (cytoplasm)

11935. PAS_chr2-1_0659_ERNG_NG_OSTC_complex ER N-glycosylation
   (Glc)3(GlcNAc)2(Man)9(PP-Dol)1 + PAS_chr2-1_0659 → Dolichyl phosphate + PAS_chr2-1_0659_G3M9  (endoplasmic reticulum)

11936. PAS_chr2-1_0659_ERNG_FLI_NG_Cwh41p_complex ER Glycan trimming I
   H2O + PAS_chr2-1_0659_G3M9 → D-Glucose + PAS_chr2-1_0659_G2M9  (endoplasmic reticulum)

11937. PAS_chr2-1_0659_ERNG_FLII_NG_Rot2p_complex ER Glycan trimming II
   H2O + PAS_chr2-1_0659_G2M9 → D-Glucose + PAS_chr2-1_0659_G1M9  (endoplasmic reticulum)

11938. PAS_chr2-1_0659_ERNG_FLIII_NG_Rot2p_complex ER Glycan trimming III
   H2O + PAS_chr2-1_0659_G1M9 → D-Glucose + PAS_chr2-1_0659_M9  (endoplasmic reticulum)

11939. PAS_chr2-1_0659_ERNG_FLIV_NG_Mns1p_complex ER demanosylation I
   H2O + PAS_chr2-1_0659_M9 → D-Mannose + PAS_chr2-1_0659_M8  (endoplasmic reticulum)

11940. PAS_chr2-1_0659_M8_COPII_TransM_ERGL1B_sec_Sec12p_Sar1p_Sec23p_Sec24p_Bet1p_Bos1p_complex Pre budding complex forming for soluble proteins
   H2O + GTP + PAS_chr2-1_0659_M8 → Phosphate + H+ + GDP + PAS_chr2-1_0659_M8_COP_coated  (endoplasmic reticulum)

11941. PAS_chr2-1_0659_M8_COPII_TransM_ERGL1B_sec_Sec12p_Sar1p_Shl23p_Lst1p_Bet1p_Bos1p_complex Pre budding complex forming for soluble proteins
   H2O + GTP + PAS_chr2-1_0659_M8 → Phosphate + H+ + GDP + PAS_chr2-1_0659_M8_COP_coated  (endoplasmic reticulum)

11942. PAS chr2-1 0659 M9 ERAD misfold sec Kar2p complex
   14 ATP + 14 H2O + PAS_chr2-1_0659_M9 → 14 ADP + 14 Phosphate + 14 H+ + PAS_chr2-1_0659_M9_misf  (endoplasmic reticulum)

11943. PAS chr2-1 0659 M9 ERAD2B
   PAS_chr2-1_0659_M9_misf → PAS_chr2-1_0659_M9_misf_G1  (endoplasmic reticulum)

11944. PAS_chr2-1_0659_M9_ER demanosylation_s_ERAD3A_sec_Mns1p_complex
   H2O + PAS_chr2-1_0659_M9_misf_G1 → D-Mannose + PAS_chr2-1_0659_M9_misf_G2  (endoplasmic reticulum)

11945. PAS_chr2-1_0659_M9_ERNG_FL_NG_Htm1p_Pdi1P complex ER demanosylation
   H2O + PAS_chr2-1_0659_M9_misf_G2 → D-Mannose + PAS_chr2-1_0659_M9_misf_G3  (endoplasmic reticulum)

11946. PAS chr2-1 0659 M9 GPImisfoldII
   PAS_chr2-1_0659_M9_misf_G3 → PAS_chr2-1_0659_M9_misf_G4  (endoplasmic reticulum)

11947. PAS chr2-1 0659 M9 sec Ubc6p Ubc7p Hrd1p Hrd3p Der1p complex
   PAS_chr2-1_0659_M9_misf_G4 → PAS_chr2-1_0659_M9_misf_G5  (endoplasmic reticulum)

11948. PAS chr2-1 0659 M9 ERADM2 sec Ubc6p Ubc7p Doa10p complex
   PAS_chr2-1_0659_M9_misf_G4 → PAS_chr2-1_0659_M9_misf_G5  (endoplasmic reticulum)

11949. PAS chr2-1 0659 M9 cycle accumulation
   PAS_chr2-1_0659_M9_misf → PAS_chr2-1_0659_M9_misf2  (endoplasmic reticulum)

11950. PAS chr2-1 0659 M9 cycle accumulation sec acc kar2p complex
   140 ATP + 140 H2O + PAS_chr2-1_0659_M9_misf2 → 140 ADP + 140 Phosphate + 140 H+ + PAS_chr2-1_0659_M9_misfolding_acc  (endoplasmic reticulum)

11951. PAS_chr2-1_0660 folding into c
   PAS_chr2-1_0660_peptide → PAS_chr2-1_0660_folding  (cytoplasm)

11952. PAS_chr2-1_0660 Misfolding
   PAS_chr2-1_0660_folding → PAS_chr2-1_0660_misfolding  (cytoplasm)

11953. PAS_chr2-1_0660 Misfolding
   PAS_chr2-1_0660_misfolding → PAS_chr2-1_0660_subunit  (cytoplasm)

11954. r_PAS_chr2-1_0660_subunit_degradation
   747 H2O + 747 ATP + PAS_chr2-1_0660_subunit → 747 H+ + 747 Phosphate + 17 L-Glutamine + 38 L-Glutamate + 747 ADP + 6 L-Methionine + 48 L-Serine + 56 L-Alanine + 34 L-Aspartate + 35 Glycine + 26 L-Asparagine + 25 L-Arginine + 5 L-Tryptophan + 23 L-Phenylalanine + 45 L-Lysine + 18 L-Tyrosine + 28 L-Threonine + 3 L-Cysteine + 54 L-Leucine + 13 L-Histidine + 41 L-Valine + 26 L-Proline + 35 L-Isoleucine  (cytoplasm)

11955. PAS_chr2-1_0661_Post_translation_PSTA_sec_RAC_complex
   PAS_chr2-1_0661_peptide → PAS_chr2-1_0661_translocate_1  (cytoplasm)

11956. PAS_chr2-1_0661_Post_translation_PSTA_sec_Ssa1_Ydj1_Snl1_complex
   H2O + ATP + PAS_chr2-1_0661_translocate_1 → H+ + Phosphate + ADP + PAS_chr2-1_0661_translocate_2  (cytoplasm)

11957. PAS_chr2-1_0661_Post_translation_PSTA_sec_SEC61SEC63C_complex
   PAS_chr2-1_0661_translocate_2 → PAS_chr2-1_0661_translocate_3  (cytoplasm)

11958. PAS_chr2-1_0667 folding into c
   PAS_chr2-1_0667_peptide → PAS_chr2-1_0667_folding  (cytoplasm)

11959. PAS_chr2-1_0667 Misfolding
   PAS_chr2-1_0667_folding → PAS_chr2-1_0667_misfolding  (cytoplasm)

11960. PAS_chr2-1_0667 Misfolding
   PAS_chr2-1_0667_misfolding → PAS_chr2-1_0667_subunit  (cytoplasm)

11961. r_PAS_chr2-1_0667_subunit_degradation
   881 H2O + 881 ATP + PAS_chr2-1_0667_subunit → 881 H+ + 881 Phosphate + 22 L-Glutamine + 46 L-Glutamate + 881 ADP + 10 L-Methionine + 54 L-Serine + 34 L-Alanine + 50 L-Aspartate + 42 Glycine + 32 L-Asparagine + 39 L-Arginine + 13 L-Tryptophan + 31 L-Phenylalanine + 33 L-Lysine + 31 L-Tyrosine + 39 L-Threonine + 11 L-Cysteine + 73 L-Leucine + 17 L-Histidine + 39 L-Valine + 26 L-Proline + 37 L-Isoleucine  (cytoplasm)

11962. PAS_chr2-1_0679 folding into c
   PAS_chr2-1_0679_peptide → PAS_chr2-1_0679_folding  (cytoplasm)

11963. PAS_chr2-1_0679 Misfolding
   PAS_chr2-1_0679_folding → PAS_chr2-1_0679_misfolding  (cytoplasm)

11964. PAS_chr2-1_0679 Misfolding
   PAS_chr2-1_0679_misfolding → PAS_chr2-1_0679_subunit  (cytoplasm)

11965. r_PAS_chr2-1_0679_subunit_degradation
   916 H2O + 916 ATP + PAS_chr2-1_0679_subunit → 916 H+ + 916 Phosphate + 29 L-Glutamine + 42 L-Glutamate + 916 ADP + 12 L-Methionine + 46 L-Serine + 72 L-Alanine + 40 L-Aspartate + 66 Glycine + 24 L-Asparagine + 29 L-Arginine + 5 L-Tryptophan + 28 L-Phenylalanine + 39 L-Lysine + 21 L-Tyrosine + 46 L-Threonine + 8 L-Cysteine + 53 L-Leucine + 15 L-Histidine + 51 L-Valine + 32 L-Proline + 48 L-Isoleucine  (cytoplasm)

11966. PAS_chr2-1_0681 folding into c
   PAS_chr2-1_0681_peptide → PAS_chr2-1_0681_folding  (cytoplasm)

11967. PAS_chr2-1_0681 Misfolding
   PAS_chr2-1_0681_folding → PAS_chr2-1_0681_misfolding  (cytoplasm)

11968. PAS_chr2-1_0681 Misfolding
   PAS_chr2-1_0681_misfolding → PAS_chr2-1_0681_subunit  (cytoplasm)

11969. r_PAS_chr2-1_0681_subunit_degradation
   266 H2O + 266 ATP + PAS_chr2-1_0681_subunit → 266 H+ + 266 Phosphate + 9 L-Glutamine + 17 L-Glutamate + 266 ADP + 5 L-Methionine + 8 L-Serine + 15 L-Alanine + 16 L-Aspartate + 16 Glycine + 7 L-Asparagine + 9 L-Arginine + 3 L-Tryptophan + 9 L-Phenylalanine + 17 L-Lysine + 7 L-Tyrosine + 6 L-Threonine + L-Cysteine + 15 L-Leucine + 6 L-Histidine + 12 L-Valine + 7 L-Proline + 21 L-Isoleucine  (cytoplasm)

11970. PAS_chr2-1_0684 folding into c
   PAS_chr2-1_0684_peptide → PAS_chr2-1_0684_folding  (cytoplasm)

11971. PAS_chr2-1_0684 Misfolding
   PAS_chr2-1_0684_folding → PAS_chr2-1_0684_misfolding  (cytoplasm)

11972. PAS_chr2-1_0684 Misfolding
   PAS_chr2-1_0684_misfolding → PAS_chr2-1_0684_subunit  (cytoplasm)

11973. r_PAS_chr2-1_0684_subunit_degradation
   507 H2O + 507 ATP + PAS_chr2-1_0684_subunit → 507 H+ + 507 Phosphate + 15 L-Glutamine + 27 L-Glutamate + 507 ADP + 6 L-Methionine + 28 L-Serine + 17 L-Alanine + 20 L-Aspartate + 23 Glycine + 27 L-Asparagine + 17 L-Arginine + L-Tryptophan + 11 L-Phenylalanine + 22 L-Lysine + 12 L-Tyrosine + 24 L-Threonine + 11 L-Cysteine + 50 L-Leucine + 2 L-Histidine + 22 L-Valine + 21 L-Proline + 35 L-Isoleucine  (cytoplasm)

11974. PAS_chr2-1_0687_Post_translation_PSTA_sec_RAC_complex
   PAS_chr2-1_0687_peptide → PAS_chr2-1_0687_translocate_1  (cytoplasm)

11975. PAS_chr2-1_0687_Post_translation_PSTA_sec_Ssa1_Ydj1_Snl1_complex
   H2O + ATP + PAS_chr2-1_0687_translocate_1 → H+ + Phosphate + ADP + PAS_chr2-1_0687_translocate_2  (cytoplasm)

11976. PAS_chr2-1_0687_Post_translation_PSTA_sec_SEC61SEC63C_complex
   PAS_chr2-1_0687_translocate_2 → PAS_chr2-1_0687_translocate_3  (cytoplasm)

11977. PAS_chr2-1_0687_ERNG_NG_OSTC_complex ER N-glycosylation
   (Glc)3(GlcNAc)2(Man)9(PP-Dol)1 + PAS_chr2-1_0687 → Dolichyl phosphate + PAS_chr2-1_0687_G3M9  (endoplasmic reticulum)

11978. PAS_chr2-1_0687_ERNG_FLI_NG_Cwh41p_complex ER Glycan trimming I
   H2O + PAS_chr2-1_0687_G3M9 → D-Glucose + PAS_chr2-1_0687_G2M9  (endoplasmic reticulum)

11979. PAS_chr2-1_0687_ERNG_FLII_NG_Rot2p_complex ER Glycan trimming II
   H2O + PAS_chr2-1_0687_G2M9 → D-Glucose + PAS_chr2-1_0687_G1M9  (endoplasmic reticulum)

11980. PAS_chr2-1_0687_ERNG_FLIII_NG_Rot2p_complex ER Glycan trimming III
   H2O + PAS_chr2-1_0687_G1M9 → D-Glucose + PAS_chr2-1_0687_M9  (endoplasmic reticulum)

11981. PAS_chr2-1_0687_ERNG_FLIV_NG_Mns1p_complex ER demanosylation I
   H2O + PAS_chr2-1_0687_M9 → D-Mannose + PAS_chr2-1_0687_M8  (endoplasmic reticulum)

11982. PAS_chr2-1_0687_M8_COPII_TransM_ERGL1B_sec_Sec12p_Sar1p_Sec23p_Sec24p_Bet1p_Bos1p_complex Pre budding complex forming for soluble proteins
   H2O + GTP + PAS_chr2-1_0687_M8 → Phosphate + H+ + GDP + PAS_chr2-1_0687_M8_COP_coated  (endoplasmic reticulum)

11983. PAS_chr2-1_0687_M8_COPII_TransM_ERGL1B_sec_Sec12p_Sar1p_Shl23p_Lst1p_Bet1p_Bos1p_complex Pre budding complex forming for soluble proteins
   H2O + GTP + PAS_chr2-1_0687_M8 → Phosphate + H+ + GDP + PAS_chr2-1_0687_M8_COP_coated  (endoplasmic reticulum)

11984. PAS chr2-1 0687 M9 ERAD misfold sec Kar2p complex
   4 ATP + 4 H2O + PAS_chr2-1_0687_M9 → 4 ADP + 4 Phosphate + 4 H+ + PAS_chr2-1_0687_M9_misf  (endoplasmic reticulum)

11985. PAS chr2-1 0687 M9 ERAD2B
   PAS_chr2-1_0687_M9_misf → PAS_chr2-1_0687_M9_misf_G1  (endoplasmic reticulum)

11986. PAS_chr2-1_0687_M9_ER demanosylation_s_ERAD3A_sec_Mns1p_complex
   H2O + PAS_chr2-1_0687_M9_misf_G1 → D-Mannose + PAS_chr2-1_0687_M9_misf_G2  (endoplasmic reticulum)

11987. PAS_chr2-1_0687_M9_ERNG_FL_NG_Htm1p_Pdi1P complex ER demanosylation
   H2O + PAS_chr2-1_0687_M9_misf_G2 → D-Mannose + PAS_chr2-1_0687_M9_misf_G3  (endoplasmic reticulum)

11988. PAS chr2-1 0687 M9 GPImisfoldII
   PAS_chr2-1_0687_M9_misf_G3 → PAS_chr2-1_0687_M9_misf_G4  (endoplasmic reticulum)

11989. PAS_chr2-1_0687_M9_Survaliancecplx formation of misfoled protein_Yos9p_Hrd3p_Hrd1p_Usa1p_Der1p
   PAS_chr2-1_0687_M9_misf_G4 → PAS_chr2-1_0687_M9_misf_G5  (endoplasmic reticulum)

11990. PAS chr2-1 0687 M9 cycle accumulation
   PAS_chr2-1_0687_M9_misf → PAS_chr2-1_0687_M9_misf2  (endoplasmic reticulum)

11991. PAS chr2-1 0687 M9 cycle accumulation sec acc kar2p complex
   40 ATP + 40 H2O + PAS_chr2-1_0687_M9_misf2 → 40 ADP + 40 Phosphate + 40 H+ + PAS_chr2-1_0687_M9_misfolding_acc  (endoplasmic reticulum)

11992. PAS_chr2-1_0692_Post_translation_PSTA_sec_RAC_complex
   PAS_chr2-1_0692_peptide → PAS_chr2-1_0692_translocate_1  (cytoplasm)

11993. PAS_chr2-1_0692_Post_translation_PSTA_sec_Ssa1_Ydj1_Snl1_complex
   H2O + ATP + PAS_chr2-1_0692_translocate_1 → H+ + Phosphate + ADP + PAS_chr2-1_0692_translocate_2  (cytoplasm)

11994. PAS_chr2-1_0692_Post_translation_PSTA_sec_SEC61SEC63C_complex
   PAS_chr2-1_0692_translocate_2 → PAS_chr2-1_0692_translocate_3  (cytoplasm)

11995. PAS_chr2-1_0692_ERNG_NG_OSTC_complex ER N-glycosylation
   (Glc)3(GlcNAc)2(Man)9(PP-Dol)1 + PAS_chr2-1_0692 → Dolichyl phosphate + PAS_chr2-1_0692_G3M9  (endoplasmic reticulum)

11996. PAS_chr2-1_0692_ERNG_FLI_NG_Cwh41p_complex ER Glycan trimming I
   H2O + PAS_chr2-1_0692_G3M9 → D-Glucose + PAS_chr2-1_0692_G2M9  (endoplasmic reticulum)

11997. PAS_chr2-1_0692_ERNG_FLII_NG_Rot2p_complex ER Glycan trimming II
   H2O + PAS_chr2-1_0692_G2M9 → D-Glucose + PAS_chr2-1_0692_G1M9  (endoplasmic reticulum)

11998. PAS_chr2-1_0692_ERNG_FLIII_NG_Rot2p_complex ER Glycan trimming III
   H2O + PAS_chr2-1_0692_G1M9 → D-Glucose + PAS_chr2-1_0692_M9  (endoplasmic reticulum)

11999. PAS_chr2-1_0692_ERNG_FLIV_NG_Mns1p_complex ER demanosylation I
   H2O + PAS_chr2-1_0692_M9 → D-Mannose + PAS_chr2-1_0692_M8  (endoplasmic reticulum)

12000. PAS_chr2-1_0692_M8_COPII_TransM_ERGL1B_sec_Sec12p_Sar1p_Sec23p_Sec24p_Bet1p_Bos1p_complex Pre budding complex forming for soluble proteins
   H2O + GTP + PAS_chr2-1_0692_M8 → Phosphate + H+ + GDP + PAS_chr2-1_0692_M8_COP_coated  (endoplasmic reticulum)

12001. PAS_chr2-1_0692_M8_COPII_TransM_ERGL1B_sec_Sec12p_Sar1p_Shl23p_Lst1p_Bet1p_Bos1p_complex Pre budding complex forming for soluble proteins
   H2O + GTP + PAS_chr2-1_0692_M8 → Phosphate + H+ + GDP + PAS_chr2-1_0692_M8_COP_coated  (endoplasmic reticulum)

12002. PAS chr2-1 0692 M9 ERAD misfold sec Kar2p complex
   8 ATP + 8 H2O + PAS_chr2-1_0692_M9 → 8 ADP + 8 Phosphate + 8 H+ + PAS_chr2-1_0692_M9_misf  (endoplasmic reticulum)

12003. PAS chr2-1 0692 M9 ERAD2B
   PAS_chr2-1_0692_M9_misf → PAS_chr2-1_0692_M9_misf_G1  (endoplasmic reticulum)

12004. PAS_chr2-1_0692_M9_ER demanosylation_s_ERAD3A_sec_Mns1p_complex
   H2O + PAS_chr2-1_0692_M9_misf_G1 → D-Mannose + PAS_chr2-1_0692_M9_misf_G2  (endoplasmic reticulum)

12005. PAS_chr2-1_0692_M9_ERNG_FL_NG_Htm1p_Pdi1P complex ER demanosylation
   H2O + PAS_chr2-1_0692_M9_misf_G2 → D-Mannose + PAS_chr2-1_0692_M9_misf_G3  (endoplasmic reticulum)

12006. PAS chr2-1 0692 M9 GPImisfoldII
   PAS_chr2-1_0692_M9_misf_G3 → PAS_chr2-1_0692_M9_misf_G4  (endoplasmic reticulum)

12007. PAS chr2-1 0692 M9 sec Ubc6p Ubc7p Hrd1p Hrd3p Der1p complex
   PAS_chr2-1_0692_M9_misf_G4 → PAS_chr2-1_0692_M9_misf_G5  (endoplasmic reticulum)

12008. PAS chr2-1 0692 M9 ERADM2 sec Ubc6p Ubc7p Doa10p complex
   PAS_chr2-1_0692_M9_misf_G4 → PAS_chr2-1_0692_M9_misf_G5  (endoplasmic reticulum)

12009. PAS chr2-1 0692 M9 cycle accumulation
   PAS_chr2-1_0692_M9_misf → PAS_chr2-1_0692_M9_misf2  (endoplasmic reticulum)

12010. PAS chr2-1 0692 M9 cycle accumulation sec acc kar2p complex
   80 ATP + 80 H2O + PAS_chr2-1_0692_M9_misf2 → 80 ADP + 80 Phosphate + 80 H+ + PAS_chr2-1_0692_M9_misfolding_acc  (endoplasmic reticulum)

12011. PAS_chr2-1_0695_Post_translation_PSTA_sec_RAC_complex
   PAS_chr2-1_0695_peptide → PAS_chr2-1_0695_translocate_1  (cytoplasm)

12012. PAS_chr2-1_0695_Post_translation_PSTA_sec_Ssa1_Ydj1_Snl1_complex
   H2O + ATP + PAS_chr2-1_0695_translocate_1 → H+ + Phosphate + ADP + PAS_chr2-1_0695_translocate_2  (cytoplasm)

12013. PAS_chr2-1_0695_Post_translation_PSTA_sec_SEC61SEC63C_complex
   PAS_chr2-1_0695_translocate_2 → PAS_chr2-1_0695_translocate_3  (cytoplasm)

12014. PAS_chr2-1_0695_ERNG_NG_OSTC_complex ER N-glycosylation
   2 (Glc)3(GlcNAc)2(Man)9(PP-Dol)1 + PAS_chr2-1_0695 → 2 Dolichyl phosphate + PAS_chr2-1_0695_G3M9  (endoplasmic reticulum)

12015. PAS_chr2-1_0695_ERNG_FLI_NG_Cwh41p_complex ER Glycan trimming I
   2 H2O + PAS_chr2-1_0695_G3M9 → 2 D-Glucose + PAS_chr2-1_0695_G2M9  (endoplasmic reticulum)

12016. PAS_chr2-1_0695_ERNG_FLII_NG_Rot2p_complex ER Glycan trimming II
   2 H2O + PAS_chr2-1_0695_G2M9 → 2 D-Glucose + PAS_chr2-1_0695_G1M9  (endoplasmic reticulum)

12017. PAS_chr2-1_0695_ERNG_FLIII_NG_Rot2p_complex ER Glycan trimming III
   2 H2O + PAS_chr2-1_0695_G1M9 → 2 D-Glucose + PAS_chr2-1_0695_M9  (endoplasmic reticulum)

12018. PAS_chr2-1_0695_ERNG_FLIV_NG_Mns1p_complex ER demanosylation I
   2 H2O + PAS_chr2-1_0695_M9 → 2 D-Mannose + PAS_chr2-1_0695_M8  (endoplasmic reticulum)

12019. PAS_chr2-1_0695_M8_COPII_TransM_ERGL1B_sec_Sec12p_Sar1p_Sec23p_Sec24p_Bet1p_Bos1p_complex Pre budding complex forming for soluble proteins
   H2O + GTP + PAS_chr2-1_0695_M8 → Phosphate + H+ + GDP + PAS_chr2-1_0695_M8_COP_coated  (endoplasmic reticulum)

12020. PAS_chr2-1_0695_M8_COPII_TransM_ERGL1B_sec_Sec12p_Sar1p_Shl23p_Lst1p_Bet1p_Bos1p_complex Pre budding complex forming for soluble proteins
   H2O + GTP + PAS_chr2-1_0695_M8 → Phosphate + H+ + GDP + PAS_chr2-1_0695_M8_COP_coated  (endoplasmic reticulum)

12021. PAS chr2-1 0695 M9 ERAD misfold sec Kar2p complex
   6 ATP + 6 H2O + PAS_chr2-1_0695_M9 → 6 ADP + 6 Phosphate + 6 H+ + PAS_chr2-1_0695_M9_misf  (endoplasmic reticulum)

12022. PAS chr2-1 0695 M9 ERAD2B
   PAS_chr2-1_0695_M9_misf → PAS_chr2-1_0695_M9_misf_G1  (endoplasmic reticulum)

12023. PAS_chr2-1_0695_M9_ER demanosylation_s_ERAD3A_sec_Mns1p_complex
   2 H2O + PAS_chr2-1_0695_M9_misf_G1 → 2 D-Mannose + PAS_chr2-1_0695_M9_misf_G2  (endoplasmic reticulum)

12024. PAS_chr2-1_0695_M9_ERNG_FL_NG_Htm1p_Pdi1P complex ER demanosylation
   2 H2O + PAS_chr2-1_0695_M9_misf_G2 → 2 D-Mannose + PAS_chr2-1_0695_M9_misf_G3  (endoplasmic reticulum)

12025. PAS chr2-1 0695 M9 GPImisfoldII
   PAS_chr2-1_0695_M9_misf_G3 → PAS_chr2-1_0695_M9_misf_G4  (endoplasmic reticulum)

12026. PAS chr2-1 0695 M9 sec Ubc6p Ubc7p Hrd1p Hrd3p Der1p complex
   PAS_chr2-1_0695_M9_misf_G4 → PAS_chr2-1_0695_M9_misf_G5  (endoplasmic reticulum)

12027. PAS chr2-1 0695 M9 ERADM2 sec Ubc6p Ubc7p Doa10p complex
   PAS_chr2-1_0695_M9_misf_G4 → PAS_chr2-1_0695_M9_misf_G5  (endoplasmic reticulum)

12028. PAS chr2-1 0695 M9 cycle accumulation
   PAS_chr2-1_0695_M9_misf → PAS_chr2-1_0695_M9_misf2  (endoplasmic reticulum)

12029. PAS chr2-1 0695 M9 cycle accumulation sec acc kar2p complex
   60 ATP + 60 H2O + PAS_chr2-1_0695_M9_misf2 → 60 ADP + 60 Phosphate + 60 H+ + PAS_chr2-1_0695_M9_misfolding_acc  (endoplasmic reticulum)

12030. PAS_chr2-1_0710 folding into c
   PAS_chr2-1_0710_peptide → PAS_chr2-1_0710_folding  (cytoplasm)

12031. PAS_chr2-1_0710 Misfolding
   PAS_chr2-1_0710_folding → PAS_chr2-1_0710_misfolding  (cytoplasm)

12032. PAS_chr2-1_0710 Misfolding
   PAS_chr2-1_0710_misfolding → PAS_chr2-1_0710_subunit  (cytoplasm)

12033. r_PAS_chr2-1_0710_subunit_degradation
   991 H2O + 991 ATP + PAS_chr2-1_0710_subunit → 991 H+ + 991 Phosphate + 22 L-Glutamine + 57 L-Glutamate + 991 ADP + 16 L-Methionine + 62 L-Serine + 57 L-Alanine + 49 L-Aspartate + 51 Glycine + 33 L-Asparagine + 39 L-Arginine + L-Tryptophan + 26 L-Phenylalanine + 46 L-Lysine + 15 L-Tyrosine + 43 L-Threonine + 5 L-Cysteine + 88 L-Leucine + 11 L-Histidine + 47 L-Valine + 42 L-Proline + 54 L-Isoleucine  (cytoplasm)

12034. PAS_chr2-1_0727_Post_translation_PSTA_sec_RAC_complex
   PAS_chr2-1_0727_peptide → PAS_chr2-1_0727_translocate_1  (cytoplasm)

12035. PAS_chr2-1_0727_Post_translation_PSTA_sec_Ssa1_Ydj1_Snl1_complex
   H2O + ATP + PAS_chr2-1_0727_translocate_1 → H+ + Phosphate + ADP + PAS_chr2-1_0727_translocate_2  (cytoplasm)

12036. PAS_chr2-1_0727_Post_translation_PSTA_sec_SEC61SEC63C_complex
   PAS_chr2-1_0727_translocate_2 → PAS_chr2-1_0727_translocate_3  (cytoplasm)